712531.0 (lanl/friendlyNets): Transport
Organism: Selenomonas sp. oral taxon 137
110 reactions and 129 genes.
The model file names no subsystems; reactions are grouped by the subsystem or pathway that their identifiers have in BiGG, VMH, KEGG or MetaCyc, so a group may be only a fragment of its pathway.

- H+ [extracellular space] + Fumarate [extracellular space] <-> Fumarate [cytosol] + H+ [cytosol]. Transport of dicarboxylates, extracellular (EC 2.A.56.-.-), encoded by EFR40919.1.
- Nitrite [extracellular space] + H+ [extracellular space] <-> Nitrite [cytosol] + H+ [cytosol]. nitrite transport in via proton symport, reversible, encoded by EFR41139.1.
- Nitrate [cytosol] + 2 H+ [cytosol] + Menaquinol 8 [cytosol] <-> H2O [cytosol] + 2 H+ [extracellular space] + Nitrite [cytosol] + Menaquinone 8 [cytosol]. Nitrate reductase (Menaquinol-8) (periplasm), encoded by EFR41239.1 and EFR41114.1 and EFR41190.1 and EFR41163.1.
- Cytochrome-C-red [cytosol] + 3 H+ [extracellular space] + Nitrate [cytosol] <-> Cytochrome-C-ox [cytosol] + H2O [cytosol] + Nitrite [cytosol]. Nitrate reductase cytochrome-c type (2 protons translocated), encoded by EFR41190.1 or EFR41239.1 or EFR41114.1 or EFR41163.1.
- H2 [cytosol] + Ubiquinone-8 [cytosol] + 2 H+ [cytosol] -> Ubiquinol-8 [cytosol] + 2 H+ [extracellular space]. hydrogenase (ubiquinone-8: 2 protons) (periplasm) (EC 1.18.99.1), encoded by EFR41494.1.
- Succinate [extracellular space] + H+ [extracellular space] <-> Succinate [cytosol] + H+ [cytosol]. Transport of succinate, extracellular (EC 2.A.56.-.-), encoded by EFR40919.1.
- Succinate [extracellular space] + 3 H+ [extracellular space] <-> Succinate [cytosol] + 3 H+ [cytosol]. Succintate transport via proton symport (3 H), encoded by EFR40919.1.
- L-methionine R-oxide [extracellular space] + H2O [cytosol] + ATP [cytosol] -> L-methionine R-oxide [cytosol] + ADP [cytosol] + Phosphate [cytosol] + H+ [cytosol]. L-methionine R-oxide transport via ABC system, encoded by EFR41623.1 and EFR41518.1.
- Pb [cytosol] + H2O [cytosol] + ATP [cytosol] -> Pb [extracellular space] + ADP [cytosol] + Phosphate [cytosol] + H+ [cytosol]. Lead (Pb+2) ABC transporter, encoded by EFR41607.1 or EFR39953.1 or EFR41544.1 or EFR40011.1 or EFR41680.1.
- L-alanylglycine [extracellular space] + H2O [cytosol] + ATP [cytosol] -> L-alanylglycine [cytosol] + ADP [cytosol] + Phosphate [cytosol] + H+ [cytosol]. oligopeptide-transporting ATPase (EC 3.6.3.23, 3.A.1.5.-), encoded by EFR39866.1 or EFR40027.1.
- ala-L-Thr-L [extracellular space] + H2O [cytosol] + ATP [cytosol] -> ala-L-Thr-L [cytosol] + ADP [cytosol] + Phosphate [cytosol] + H+ [cytosol]. Dipeptide transport via ABC system (ala-thr) (EC 3.A.1.5.-), encoded by EFR39866.1 or EFR40027.1.
- PPi [cytosol] + H+ [cytosol] -> PPi [extracellular space] + H+ [extracellular space]. phosphate ABC transporter permease protein, encoded by EFR41307.1.
- ala-L-glu-L [extracellular space] + H2O [cytosol] + ATP [cytosol] -> ala-L-glu-L [cytosol] + ADP [cytosol] + Phosphate [cytosol] + H+ [cytosol]. Dipeptide transport via ABC system (ala-glu) (EC 3.A.1.5.-), encoded by EFR39866.1 or EFR40027.1.
- Salicin [extracellular space] + Phosphoenolpyruvate [cytosol] <-> Salicin-6P [cytosol] + Pyruvate [cytosol]. salicin transport via PEP:Pyr PTS, encoded by EFR41657.1.
- GLUM [extracellular space] + Phosphoenolpyruvate [cytosol] <-> D-Glucosamine phosphate [cytosol] + Pyruvate [cytosol]. D-glucosamine transport via PEP:Pyr PTS, encoded by EFR41657.1.
- D-Fructose [extracellular space] + Phosphoenolpyruvate [cytosol] <-> D-fructose-1-phosphate [cytosol] + Pyruvate [cytosol]. D-fructose transport via PEP:Pyr PTS, encoded by EFR41820.1 or EFR41673.1 or EFR41673.1 or EFR41657.1 or EFR41673.1.
- D-Mannitol [extracellular space] + Phosphoenolpyruvate [cytosol] <-> D-mannitol-1-phosphate [cytosol] + Pyruvate [cytosol]. mannitol transport via PEP:Pyr PTS, encoded by EFR41657.1 or EFR40600.1 or EFR40600.1 or EFR40600.1.
- Maltose [extracellular space] + Phosphoenolpyruvate [cytosol] <-> maltose-6-phosphate [cytosol] + Pyruvate [cytosol]. maltose transport via PEP:Pyr PTS, encoded by EFR41657.1 or EFR40286.1 or EFR40286.1 or EFR40286.1.
- Sucrose [extracellular space] + Phosphoenolpyruvate [cytosol] <-> 6-Phosphosucrose [cytosol] + Pyruvate [cytosol]. sucrose transport via PEP:Pyr PTS, encoded by EFR41475.1 or EFR41475.1 or EFR41657.1 or EFR41475.1.
- Dulcose [extracellular space] + Phosphoenolpyruvate [cytosol] <-> Galactitol 1-phosphate [cytosol] + Pyruvate [cytosol]. Galactitol transport via PEP:Pyr PTS, encoded by EFR39845.1 or EFR40867.1 or EFR39947.1 or EFR40755.1 or EFR41657.1 or EFR40780.1 or EFR39907.1.
- N-Acetyl-D-glucosamine [extracellular space] + Phosphoenolpyruvate [cytosol] <-> N-Acetyl-D-glucosamine 6-phosphate [cytosol] + Pyruvate [cytosol]. N-Acetyl-D-glucosamine transport via PEP:Pyr PTS, encoded by EFR41657.1.
- Ursin [extracellular space] + Phosphoenolpyruvate [cytosol] <-> Arbutin-6P [cytosol] + Pyruvate [cytosol]. arbutin transport via PEP:Pyr PTS, encoded by EFR41657.1.
- Sorbitol [extracellular space] + Phosphoenolpyruvate [cytosol] <-> Pyruvate [cytosol] + Sorbitol 6-phosphate [cytosol]. D-sorbitol transport via PEP:Pyr PTS (periplasm), encoded by EFR39851.1 or EFR41386.1 or EFR41812.1 or EFR40050.1 or EFR41657.1 or EFR41424.1 or EFR40065.1 or EFR41636.1 or EFR40130.1 or EFR41812.1 or EFR40050.1.
- D-Mannose [extracellular space] + Phosphoenolpyruvate [cytosol] <-> Pyruvate [cytosol] + D-mannose-6-phosphate [cytosol]. D-mannose transport via PEP:Pyr PTS, encoded by EFR41687.1 or EFR41657.1 or EFR41687.1 or EFR41687.1.
- D-Glucose [extracellular space] + Phosphoenolpyruvate [cytosol] <-> Pyruvate [cytosol] + D-glucose-6-phosphate [cytosol]. D-glucose transport via PEP:Pyr PTS, encoded by EFR41537.1 or EFR41638.1 or EFR41657.1.
- TRHL [extracellular space] + Phosphoenolpyruvate [cytosol] <-> Trehalose 6-phosphate [cytosol] + Pyruvate [cytosol]. trehalose transport via PEP:Pyr PTS, encoded by EFR41657.1.
- L-Proline [extracellular space] + Na+ [extracellular space] <-> L-Proline [cytosol] + Na+ [cytosol]. Na+/Proline-L symporter, encoded by EFR42025.1.
- Cd2+ [cytosol] + H2O [cytosol] + ATP [cytosol] -> Cd2+ [extracellular space] + ADP [cytosol] + Phosphate [cytosol] + H+ [cytosol]. Cadmium-translocating P-type ATPase (EC 3.6.3.3, 3.6.3.46, 3.A.3.-.-), encoded by EFR41607.1 or EFR39953.1 or EFR41544.1 or EFR40011.1 or EFR41680.1.
- Cbl [extracellular space] + H2O [cytosol] + ATP [cytosol] -> Cbl [cytosol] + ADP [cytosol] + Phosphate [cytosol] + H+ [cytosol]. Cob(1)alamin transport via ABC system (periplasm) (EC 3.6.3.33), encoded by EFR40842.1 or EFR41873.1 or EFR41662.1 or EFR39761.1 or EFR41880.1 or ((EFR39874.1 or EFR40043.1 or EFR39827.1 or EFR39922.1) and EFR41836.1 and (EFR40554.1 or EFR41819.1) and (EFR41425.1 or EFR41867.1)) or EFR41885.1 or EFR41876.1 or EFR40116.1.
- Glycerol-3-phosphate [extracellular space] + H+ [extracellular space] <-> Glycerol-3-phosphate [cytosol] + H+ [cytosol]. glycerol-3-phosphate transport in via proton symport, encoded by EFR39957.1.
- L-Leucine [extracellular space] + H2O [cytosol] + ATP [cytosol] -> L-Leucine [cytosol] + ADP [cytosol] + Phosphate [cytosol] + H+ [cytosol]. nonpolar-amino-acid-transporting ATPase (EC 3.6.3.22), encoded by EFR39788.1 or EFR39828.1 or EFR39974.1 or EFR40008.1 or EFR39786.1.
- Cys-Gly [extracellular space] + H2O [cytosol] + ATP [cytosol] -> Cys-Gly [cytosol] + ADP [cytosol] + Phosphate [cytosol] + H+ [cytosol]. oligopeptide-transporting ATPase (EC 3.6.3.23, 3.A.1.5.-), encoded by EFR39866.1 or EFR39902.1 or EFR40027.1 or EFR41489.1 or EFR40456.1 or EFR42017.1 or EFR40082.1 or EFR40630.1.
- Ni2+ [extracellular space] + H2O [cytosol] + ATP [cytosol] -> Ni2+ [cytosol] + ADP [cytosol] + Phosphate [cytosol] + H+ [cytosol]. nickel transport via ABC system (EC 3.6.3.24, 7.2.2.i), encoded by EFR40802.1 or EFR40737.1 or EFR40838.1 or EFR40743.1 or EFR40677.1 or EFR41524.1 or EFR40100.1.
- K+ [extracellular space] + H+ [extracellular space] <-> K+ [cytosol] + H+ [cytosol]. potassium irreversible transport via proton symporter (EC 2.A.37.-.-), encoded by EFR42026.1 or EFR41899.1.
- Gly-Met [extracellular space] + H2O [cytosol] + ATP [cytosol] -> Gly-Met [cytosol] + ADP [cytosol] + Phosphate [cytosol] + H+ [cytosol]. oligopeptide-transporting ATPase (EC 3.6.3.23, 3.A.1.5.-), encoded by EFR39866.1 or EFR40027.1.
- Phosphate [extracellular space] + H2O [cytosol] + ATP [cytosol] -> ADP [cytosol] + 2 Phosphate [cytosol] + H+ [cytosol]. phosphate-transporting ATPase (EC 3.6.3.27, 3.A.1.7.-, 7.3.2.1), encoded by EFR41043.1 or EFR41940.1 or EFR41946.1.
- L-Methionine [extracellular space] + H2O [cytosol] + ATP [cytosol] -> ADP [cytosol] + Phosphate [cytosol] + L-Methionine [cytosol] + H+ [cytosol]. nonpolar-amino-acid-transporting ATPase (EC 3.6.3.22), encoded by (EFR41623.1 and EFR41518.1) or EFR40041.1 or EFR41744.1.
- 0.5 O2 [cytosol] + 2.5 H+ [cytosol] + Ubiquinol-8 [cytosol] -> H2O [cytosol] + 2.5 H+ [extracellular space] + Ubiquinone-8 [cytosol]. cytochrome oxidase bo3 (ubiquinol-8: 2.5 protons), encoded by EFR40568.1 or (EFR41351.1 and EFR41494.1).
- Citrate [extracellular space] + H+ [extracellular space] <-> Citrate [cytosol] + H+ [cytosol]. Transport of citrate, extracellular (EC 2.A.1.6.-), encoded by EFR41426.1.
- Zn2+ [extracellular space] + H2O [cytosol] + ATP [cytosol] -> Zn2+ [cytosol] + ADP [cytosol] + Phosphate [cytosol] + H+ [cytosol]. zinc transport via ABC system (EC 3.A.1.15.-, 7.2.2.s), encoded by EFR40633.1.
- ala-L-asp-L [extracellular space] + H2O [cytosol] + ATP [cytosol] -> ala-L-asp-L [cytosol] + ADP [cytosol] + Phosphate [cytosol] + H+ [cytosol]. oligopeptide-transporting ATPase (EC 3.6.3.23, 3.A.1.5.-), encoded by EFR39866.1 or EFR40027.1.
- Gly-Phe [extracellular space] + H2O [cytosol] + ATP [cytosol] -> ADP [cytosol] + Phosphate [cytosol] + H+ [cytosol] + Gly-Phe [cytosol]. Gly-Phe ABC transporters (EC 3.A.1.5.-), encoded by EFR39866.1 or EFR40027.1.
- PAN [extracellular space] + Na+ [extracellular space] <-> PAN [cytosol] + Na+ [cytosol]. Pantothenate sodium symporter (periplasm), encoded by EFR41707.1.
- D-Methionine [extracellular space] + H2O [cytosol] + ATP [cytosol] -> D-Methionine [cytosol] + ADP [cytosol] + Phosphate [cytosol] + H+ [cytosol]. D-methionine transport via ABC system (EC 7.4.2.j), encoded by EFR41623.1 and EFR41518.1.
- L-Aspartate [extracellular space] + 3 H+ [extracellular space] <-> L-Aspartate [cytosol] + 3 H+ [cytosol]. L-asparate transport via proton symport (3 H), encoded by EFR40919.1.
- Formate [cytosol] + 3 H+ [cytosol] + Ubiquinone-8 [cytosol] -> CO2 [cytosol] + 2 H+ [extracellular space] + Ubiquinol-8 [cytosol]. formate dehydrogenase (quinone-8: 2 protons) (EC 1.2.2.1), encoded by EFR40175.1 and EFR40094.1.
- L-Alanine [extracellular space] + H+ [extracellular space] <-> L-Alanine [cytosol] + H+ [cytosol]. L-alanine transport in via proton symport, encoded by EFR41815.1 or EFR41550.1.
- L-Alanine [extracellular space] + Na+ [extracellular space] <-> L-Alanine [cytosol] + Na+ [cytosol]. Alanine-Sodium symporter, encoded by EFR41815.1 or EFR41550.1.
- Gly-Cys [extracellular space] + H2O [cytosol] + ATP [cytosol] -> ADP [cytosol] + Phosphate [cytosol] + H+ [cytosol] + Gly-Cys [cytosol]. Gly-Cys ABC transporters (EC 3.A.1.5.-), encoded by EFR39866.1 or EFR40502.1 or EFR40027.1.
- NADH [cytosol] + 4.5 H+ [cytosol] + Ubiquinone-8 [cytosol] <-> NAD [cytosol] + 3.5 H+ [extracellular space] + Ubiquinol-8 [cytosol]. NADH dehydrogenase (ubiquinone-8 & 3.5 protons) (EC 1.6.5.3), encoded by EFR40683.1 and EFR40825.1 and EFR40690.1 and EFR40774.1 and EFR40853.1 and EFR40795.1 and EFR40963.1 and EFR40891.1 and EFR40699.1 and EFR40665.1 and EFR40796.1.
- Gly-Gln [extracellular space] + H2O [cytosol] + ATP [cytosol] -> ADP [cytosol] + Phosphate [cytosol] + H+ [cytosol] + Gly-Gln [cytosol]. oligopeptide-transporting ATPase (EC 3.6.3.23, 3.A.1.5.-), encoded by EFR39866.1 or EFR40027.1.
- L-Arabinose [extracellular space] + H2O [cytosol] + ATP [cytosol] -> L-Arabinose [cytosol] + ADP [cytosol] + Phosphate [cytosol] + H+ [cytosol]. L-arabinose transport via ABC system, encoded by EFR40097.1 or EFR39839.1 or EFR40165.1 or EFR40069.1.
- Vitamin B12r [extracellular space] + H2O [cytosol] + ATP [cytosol] -> Vitamin B12r [cytosol] + ADP [cytosol] + Phosphate [cytosol] + H+ [cytosol]. ATP phosphohydrolase (vitamin B12-importing) (EC 3.6.3.33), encoded by EFR41836.1 and (EFR40554.1 or EFR41819.1) and (EFR41425.1 or EFR41867.1).
- Heme [extracellular space] + H2O [cytosol] + ATP [cytosol] -> Heme [cytosol] + ADP [cytosol] + Phosphate [cytosol] + H+ [cytosol]. Heme transport via ABC system, encoded by EFR40557.1 or EFR40454.1.
- D-Alanine [extracellular space] + H+ [extracellular space] <-> D-Alanine [cytosol] + H+ [cytosol]. D-alanine transport via proton symport (EC 2.A.3.1.-), encoded by EFR41815.1 or EFR41550.1.
- Phosphate [cytosol] + H+ [cytosol] -> Phosphate [extracellular space] + H+ [extracellular space]. Inorganic phosphate transporter (EC 2.A.20.-.-), encoded by EFR41307.1.
- L-Tryptophan [extracellular space] + H+ [extracellular space] <-> L-Tryptophan [cytosol] + H+ [cytosol]. L-tryptophan transport in via proton symport (EC 2.A.3.1.-), encoded by EFR40981.1.
- Gly-Tyr [extracellular space] + H2O [cytosol] + ATP [cytosol] -> ADP [cytosol] + Phosphate [cytosol] + H+ [cytosol] + Gly-Tyr [cytosol]. Gly-Try ABC transporters (EC 3.A.1.5.-), encoded by EFR39866.1 or EFR40027.1.
- H+ [cytosol] + Na+ [extracellular space] <-> H+ [extracellular space] + Na+ [cytosol]. Proton sodium antiport, encoded by EFR41758.1 or EFR41758.1 or EFR40396.1.
- Phosphonate [extracellular space] + H2O [cytosol] + ATP [cytosol] -> Phosphonate [cytosol] + ADP [cytosol] + Phosphate [cytosol] + H+ [cytosol]. phosphonate-transporting ATPase (EC 3.6.3.28, 7.3.2.2), encoded by EFR39964.1.
- Co2+ [cytosol] <-> Co2+ [extracellular space]. cobalt (Co+2) transport via diffusion (extracellular to periplasm), encoded by EFR41148.1.
- L-Methionine S-oxide [extracellular space] + H2O [cytosol] + ATP [cytosol] -> ADP [cytosol] + Phosphate [cytosol] + H+ [cytosol] + L-Methionine S-oxide [cytosol]. L-methionine S-oxide transport via ABC system, encoded by EFR41623.1 and EFR41518.1.
- Hg2+ [cytosol] + H2O [cytosol] + ATP [cytosol] -> Hg2+ [extracellular space] + ADP [cytosol] + Phosphate [cytosol] + H+ [cytosol]. Mercury (Hg+2) ABC transporter (periplasm), encoded by EFR41607.1 or EFR39953.1 or EFR41544.1 or EFR40011.1 or EFR41680.1.
- Ala-Leu [extracellular space] + H2O [cytosol] + ATP [cytosol] -> ADP [cytosol] + Phosphate [cytosol] + H+ [cytosol] + Ala-Leu [cytosol]. oligopeptide-transporting ATPase (EC 3.6.3.23, 3.A.1.5.-), encoded by EFR39866.1 or EFR40027.1.
- gly-asp-L [extracellular space] + H2O [cytosol] + ATP [cytosol] -> ADP [cytosol] + Phosphate [cytosol] + H+ [cytosol] + gly-asp-L [cytosol]. oligopeptide-transporting ATPase (EC 3.6.3.23), encoded by EFR39866.1 or EFR40027.1.
- Nitrate [extracellular space] + H+ [extracellular space] <-> H+ [cytosol] + Nitrate [cytosol]. nitrate transport in via proton symport, encoded by EFR41139.1.
- 2 H+ [cytosol] + Nitrate [cytosol] + Ubiquinol-8 [cytosol] -> H2O [cytosol] + 2 H+ [extracellular space] + Nitrite [cytosol] + Ubiquinone-8 [cytosol]. Nitrate reductase (Ubiquinol-8) (periplasm) (EC 1.7.99.4), encoded by EFR41239.1 and EFR41114.1 and EFR41190.1 and EFR41163.1.
- 0.5 O2 [cytosol] + 2 H+ [cytosol] + Menaquinol 8 [cytosol] -> H2O [cytosol] + 2 H+ [extracellular space] + Menaquinone 8 [cytosol]. cytochrome oxidase bd (menaquinol-8: 2 protons) (periplasm), encoded by EFR41494.1 or EFR40568.1 or EFR41351.1.
- gly-pro-L [extracellular space] + H2O [cytosol] + ATP [cytosol] -> ADP [cytosol] + Phosphate [cytosol] + H+ [cytosol] + gly-pro-L [cytosol]. Dipeptide transport via ABC system (gly-pro-L) (EC 3.A.1.5.-), encoded by EFR39866.1 or EFR40027.1.
- Gly-Leu [extracellular space] + H2O [cytosol] + ATP [cytosol] -> ADP [cytosol] + Phosphate [cytosol] + H+ [cytosol] + Gly-Leu [cytosol]. Gly-Leu ABC transporters (EC 3.A.1.5.-), encoded by EFR39866.1 or EFR40027.1.
- L-Tyrosine [extracellular space] + H+ [extracellular space] <-> H+ [cytosol] + L-Tyrosine [cytosol]. TYRt6 (EC 2.A.3.1.-), encoded by EFR40981.1.
- L-Isoleucine [extracellular space] + H2O [cytosol] + ATP [cytosol] -> ADP [cytosol] + Phosphate [cytosol] + H+ [cytosol] + L-Isoleucine [cytosol]. nonpolar-amino-acid-transporting ATPase (EC 3.6.3.22), encoded by EFR40008.1 or EFR39786.1 or EFR39788.1 or EFR39828.1 or EFR39974.1.
- BIOT [extracellular space] + H2O [cytosol] + ATP [cytosol] -> ADP [cytosol] + Phosphate [cytosol] + H+ [cytosol] + BIOT [cytosol]. Biotin ABC transporter, encoded by EFR39770.1 or EFR39999.1 or EFR41431.1.
- Mn2+ [extracellular space] + H2O [cytosol] + ATP [cytosol] -> Mn2+ [cytosol] + ADP [cytosol] + Phosphate [cytosol] + H+ [cytosol]. ABC-type manganese permease complex (EC 3.6.3.35, 3.A.1.15.-, 7.2.2.c), encoded by EFR40877.1 and EFR40711.1 and EFR40765.1 and EFR40934.1.
- Vitamin B12 [extracellular space] + H2O [cytosol] + ATP [cytosol] -> Vitamin B12 [cytosol] + ADP [cytosol] + Phosphate [cytosol] + H+ [cytosol]. Vitamin ABC transport, encoded by EFR40842.1 or EFR41873.1 or EFR41662.1 or EFR39761.1 or EFR41880.1 or EFR41885.1 or (EFR41836.1 and (EFR40554.1 or EFR41819.1) and (EFR41425.1 or EFR41867.1)) or EFR41876.1 or EFR40116.1.
- gly-glu-L [extracellular space] + H2O [cytosol] + ATP [cytosol] -> ADP [cytosol] + Phosphate [cytosol] + H+ [cytosol] + gly-glu-L [cytosol]. Dipeptide transport via ABC system (gly-glu), encoded by EFR39866.1 or EFR40027.1.
- Ala-Gln [extracellular space] + H2O [cytosol] + ATP [cytosol] -> ADP [cytosol] + Phosphate [cytosol] + H+ [cytosol] + Ala-Gln [cytosol]. oligopeptide-transporting ATPase (EC 3.6.3.23, 3.A.1.5.-), encoded by EFR39866.1 or EFR40027.1.
- Uracil [extracellular space] + H+ [extracellular space] <-> H+ [cytosol] + Uracil [cytosol]. Uracil permease (EC 2.A.40.-.-), encoded by EFR40989.1 or EFR40989.1.
- L-Glutamine [extracellular space] + H2O [cytosol] + ATP [cytosol] -> ADP [cytosol] + Phosphate [cytosol] + L-Glutamine [cytosol] + H+ [cytosol]. ATP phosphohydrolase (polar-amino-acid-importing) (EC 3.6.3.21, 7.4.2.1), encoded by EFR41973.1 or EFR42006.1 or EFR41454.1.
- met-L-ala-L [extracellular space] + H2O [cytosol] + ATP [cytosol] -> ADP [cytosol] + Phosphate [cytosol] + H+ [cytosol] + met-L-ala-L [cytosol]. Dipeptide transport via ABC system (met-ala) (EC 3.A.1.5.-), encoded by EFR39866.1 or EFR40027.1.
- L-Valine [extracellular space] + H2O [cytosol] + ATP [cytosol] -> ADP [cytosol] + Phosphate [cytosol] + H+ [cytosol] + L-Valine [cytosol]. nonpolar-amino-acid-transporting ATPase (EC 3.6.3.22), encoded by EFR40008.1 or EFR39786.1 or EFR39788.1 or EFR39828.1 or EFR39974.1.
- gly-asn-L [extracellular space] + H2O [cytosol] + ATP [cytosol] -> gly-asn-L [cytosol] + ADP [cytosol] + Phosphate [cytosol] + H+ [cytosol]. Dipeptide transport via ABC system (gly-asn) (EC 3.A.1.5.-), encoded by EFR39866.1 or EFR40027.1.
- K+ [extracellular space] <-> K+ [cytosol]. Potassium uptake (EC 1.A.1.-.-), encoded by EFR41840.1.
- Ala-His [extracellular space] + H2O [cytosol] + ATP [cytosol] -> ADP [cytosol] + Phosphate [cytosol] + H+ [cytosol] + Ala-His [cytosol]. oligopeptide-transporting ATPase (EC 3.6.3.23, 3.A.1.5.-), encoded by EFR39866.1 or EFR40027.1.
- Thiamin [extracellular space] + H2O [cytosol] + ATP [cytosol] -> ADP [cytosol] + Phosphate [cytosol] + H+ [cytosol] + Thiamin [cytosol]. thiamine transport via ABC system (EC 7.6.2.p), encoded by EFR40447.1.
- L-Phenylalanine [extracellular space] + H+ [extracellular space] <-> L-Phenylalanine [cytosol] + H+ [cytosol]. PHEt6 (EC 2.A.3.1.-), encoded by EFR40981.1.
- L-Malate [extracellular space] + H+ [extracellular space] <-> H+ [cytosol] + L-Malate [cytosol]. Maltose permease MAL31 (EC 2.A.56.-.-), encoded by EFR40919.1.
- Calomide [extracellular space] + H2O [cytosol] + ATP [cytosol] -> ADP [cytosol] + Phosphate [cytosol] + H+ [cytosol] + Calomide [cytosol]. Adenosylcobalamin transport via ABC system (periplasm) (EC 3.6.3.33), encoded by EFR40842.1 or EFR41873.1 or EFR41662.1 or EFR39761.1 or EFR41880.1 or EFR41885.1 or EFR40554.1 or EFR41819.1 or EFR41836.1 or EFR41425.1 or EFR41867.1 or EFR41876.1 or EFR40116.1.
- Ala-Ala [extracellular space] + H2O [cytosol] + ATP [cytosol] -> ADP [cytosol] + Phosphate [cytosol] + H+ [cytosol] + Ala-Ala [cytosol]. D-alanyl-D-alanine (DalaDala) transport via ABC system (periplasm) (EC 3.6.3.23), encoded by EFR39902.1 or EFR41489.1 or EFR40456.1 or EFR42017.1 or EFR40082.1 or EFR40630.1.
- H2O [cytosol] -> H2O [extracellular space]. H2Ot5, no gene assigned.
- fe3 [extracellular space] + H2O [cytosol] + ATP [cytosol] -> fe3 [cytosol] + ADP [cytosol] + Phosphate [cytosol] + H+ [cytosol]. ATP phosphohydrolase (ferric-ion-transporting) (EC 3.6.3.30, 7.2.2.e), no gene assigned.
- O2 [extracellular space] <-> O2 [cytosol]. O2 transport via diffusion, no gene assigned.
- CO2 [extracellular space] <-> CO2 [cytosol]. CO2 transporter via diffusion, no gene assigned.
- Ca2+ [extracellular space] + H+ [cytosol] -> Ca2+ [cytosol] + H+ [extracellular space]. calcium transport in/out via proton antiporter (EC 2.A.19.-.-), no gene assigned.
- L-Lysine [extracellular space] + H+ [extracellular space] -> L-Lysine [cytosol] + H+ [cytosol]. L-lysine transport in via proton symport (periplasm), no gene assigned.
- H+ [extracellular space] + Folate [extracellular space] -> H+ [cytosol] + Folate [cytosol]. folate transport via proton simport, no gene assigned.
- hexadecenoate [extracellular space] -> hexadecenoate [cytosol]. Hexadecenoate transport via facilitated irreversible diffusion (extracellular to periplasm), no gene assigned.
- 1,2-Diacyl-sn-glycerol dioctadecanoyl [extracellular space] -> 1,2-Diacyl-sn-glycerol dioctadecanoyl [cytosol]. 1,2 diacylglycerol transport via flipping (periplasm to cytoplasm, n-C18:0), no gene assigned.
- H2O [cytosol] + ATP [cytosol] + Sucrose [extracellular space] -> ADP [cytosol] + Phosphate [cytosol] + H+ [cytosol] + Sucrose [cytosol]. ATP phosphohydrolase (disaccharide-importing) (EC 3.6.3.18), no gene assigned.
- H2O [cytosol] + ATP [cytosol] + GSH [extracellular space] -> ADP [cytosol] + Phosphate [cytosol] + GSH [cytosol] + H+ [cytosol]. Reduced glutathione via ABC system (periplasm) (EC 7.4.2.i), no gene assigned.
- H+ [cytosol] + 2 Cl- [extracellular space] -> H+ [extracellular space] + 2 Cl- [cytosol]. Chloride/proton antiport, no gene assigned.
- H+ [cytosol] + fe3 [extracellular space] -> H+ [extracellular space] + fe3 [cytosol]. TRANS-RXNBWI-115525, no gene assigned.
- H+ [extracellular space] + Fe2+ [extracellular space] -> H+ [cytosol] + Fe2+ [cytosol]. Transport of Fe2+, no gene assigned.
- Cu2+ [extracellular space] + H2O [cytosol] + ATP [cytosol] -> Cu2+ [cytosol] + ADP [cytosol] + Phosphate [cytosol] + H+ [cytosol]. Copper transport via ABC system, encoded by EFR41607.1 or EFR39953.1 or EFR41544.1 or EFR40011.1 or EFR41680.1.
- H2O [cytosol] + ATP [cytosol] + Cu2+ [cytosol] -> ADP [cytosol] + Phosphate [cytosol] + Cu2+ [extracellular space] + H+ [cytosol]. Copper-transporting ATPase (EC 3.6.3.-, 3.6.3.4, 3.A.3.-.-), encoded by EFR41607.1 or EFR39953.1 or EFR41544.1 or EFR40011.1 or EFR41680.1.
- Mg [cytosol] <-> Mg [extracellular space]. magnesium transport in/out via permease (no H+) (EC 1.A.35.-.-), encoded by EFR41148.1.
- H2O [cytosol] + ATP [cytosol] + Mg [extracellular space] -> ADP [cytosol] + Phosphate [cytosol] + H+ [cytosol] + Mg [cytosol]. Mg2+-importing ATPase (EC 3.6.3.2, 7.2.2.m), no gene assigned.
- 2 H+ [cytosol] + Mg [extracellular space] -> 2 H+ [extracellular space] + Mg [cytosol]. magnesium (Mg+2) transport in/out via proton antiport (periplasm), no gene assigned.
- cytochrome-aa-red [cytosol] + 0.5 O2 [cytosol] + 4 H+ [cytosol] -> cytochrome-aa-ox [cytosol] + H2O [cytosol] + 2 H+ [extracellular space]. cytochrome-aa oxidase (2 protons translocated), no gene assigned.
- Menaquinol 8 [cytosol] + cytochrome-aa-ox [cytosol] -> 2 H+ [extracellular space] + Menaquinone 8 [cytosol] + cytochrome-aa-red [cytosol]. cytochrome-aa reductase (menaquinol: 2 protons), no gene assigned.

Genes: EFR40919.1, EFR41139.1, EFR41494.1, EFR41623.1, EFR41518.1, EFR41607.1, EFR39953.1, EFR41544.1, EFR40011.1, EFR41680.1, EFR39866.1, EFR40027.1, EFR41307.1, EFR41657.1, EFR42025.1, EFR40842.1, EFR41873.1, EFR41662.1, EFR39761.1, EFR41880.1, EFR39874.1, EFR40043.1, EFR39827.1, EFR39922.1, EFR41836.1, EFR40554.1, EFR41819.1, EFR41425.1, EFR41867.1, EFR41885.1, EFR41876.1, EFR40116.1, EFR41820.1, EFR41673.1, EFR39957.1, EFR39788.1, EFR39828.1, EFR39974.1, EFR40008.1, EFR39786.1, EFR40600.1, EFR39902.1, EFR41489.1, EFR40456.1, EFR42017.1, EFR40082.1, EFR40630.1, EFR40802.1, EFR40737.1, EFR40838.1, EFR40743.1, EFR40677.1, EFR41524.1, EFR40100.1, EFR40286.1, EFR42026.1, EFR41899.1, EFR41043.1, EFR41940.1, EFR41946.1, EFR40041.1, EFR41744.1, EFR40568.1, EFR41351.1, EFR41426.1, EFR40633.1, EFR41475.1, EFR39845.1, EFR40867.1, EFR39947.1, EFR40755.1, EFR40780.1, EFR39907.1, EFR41707.1, EFR40175.1, EFR40094.1, EFR41815.1, EFR41550.1, EFR40502.1, EFR40683.1, EFR40825.1, EFR40690.1, EFR40774.1, EFR40853.1, EFR40795.1, EFR40963.1, EFR40891.1, EFR40699.1, EFR40665.1, EFR40796.1, EFR40097.1, EFR39839.1, EFR40165.1, EFR40069.1, EFR39851.1, EFR41386.1, EFR41812.1, EFR40050.1, EFR41424.1, EFR40065.1, EFR41636.1, EFR40130.1, EFR40557.1, EFR40454.1, EFR41687.1, EFR40981.1, EFR41758.1, EFR40396.1, EFR41239.1, EFR41114.1, EFR41190.1, EFR41163.1, EFR39964.1, EFR41148.1, EFR41537.1, EFR41638.1, EFR39770.1, EFR39999.1, EFR41431.1, EFR40877.1, EFR40711.1, EFR40765.1, EFR40934.1, EFR40989.1, EFR41973.1, EFR42006.1, EFR41454.1, EFR41840.1, EFR40447.1